Cardiolipin Biosynthesis CL(18:1(9Z)/18:4(6Z,9Z,12Z,15Z)/18:0/20:5(5Z,8Z,11Z,14Z,17Z)) (SMP0214997)

Organism: Homo sapiens
Category: Metabolic

Description:
Cardiolipin (CL) is an important component of the inner mitochondrial membrane where it constitutes about 20% of the total lipid composition. It is essential for the optimal function of numerous enzymes that are involved in mitochondrial energy metabolism (Wikipedia). Cardiolipin biosynthesis occurs mainly in the mitochondria, but there also exists an alternative synthesis route for CDP-diacylglycerol that takes place in the endoplasmic reticulum. This second route may supplement this pathway. All membrane-localized enzymes are coloured dark green in the image. First, dihydroxyacetone phosphate (or glycerone phosphate) from glycolysis is used by the cytosolic enzyme glycerol-3-phosphate dehydrogenase [NAD(+)] to synthesize sn-glycerol 3-phosphate. Second, the mitochondrial outer membrane enzyme glycerol-3-phosphate acyltransferase esterifies an acyl-group to the sn-1 position of sn-glycerol 3-phosphate to form 1-acyl-sn-glycerol 3-phosphate (lysophosphatidic acid or LPA). Third, the enzyme 1-acyl-sn-glycerol-3-phosphate acyltransferase converts LPA into phosphatidic acid (PA or 1,2-diacyl-sn-glycerol 3-phosphate) by esterifying an acyl-group to the sn-2 position of the glycerol backbone. PA is then transferred to the inner mitochondrial membrane to continue cardiolipin synthesis. Fourth, magnesium-dependent phosphatidate cytidylyltransferase catalyzes the conversion of PA into CDP-diacylglycerol. Fifth, CDP-diacylglycerol--glycerol-3-phosphate 3-phosphatidyltransferase synthesizes phosphatidylglycerophosphate (PGP). Sixth, phosphatidylglycerophosphatase and protein-tyrosine phosphatase dephosphorylates PGP to form phosphatidylglycerol (PG). Last, cardiolipin synthase catalyzes the synthesis of cardiolipin by transferring a phosphatidyl group from a second CDP-diacylglycerol to PG. It requires a divalent metal cation cofactor.

Reactions among these elements:
1. Dihydroxyacetone phosphate + NADH => Glycerol 3-phosphate + NAD; catalyst: Glycerol-3-phosphate dehydrogenase [NAD(+)], cytoplasmic (GPD1)
2. Oleoyl-CoA + Glycerol 3-phosphate => Coenzyme A + LysoPA(18:1(9Z)/0:0); catalyst: Glycerol-3-phosphate acyltransferase (GPAM), glycerol-3-phosphate acyltransferase
3. LysoPA(18:1(9Z)/0:0) + Stearidonoyl-CoA => Coenzyme A + PA(18:1(9Z)/18:4(6Z,9Z,12Z,15Z)); catalyst: 1-Acyl-sn-glycerol-3-phosphate acyltransferase epsilon

Proteins:
Glycerol-3-phosphate dehydrogenase [NAD(+)], cytoplasmic (GPD1, P21695); 1-Acyl-sn-glycerol-3-phosphate acyltransferase epsilon (AGPAT5, Q9NUQ2); Phosphatidate cytidylyltransferase 2 (CDS2, O95674); CDP-diacylglycerol--glycerol-3-phosphate 3-phosphatidyltransferase, mitochondrial (PGS1, Q32NB8); Phosphatidylglycerophosphatase and protein-tyrosine phosphatase 1 (PTPMT1, Q8WUK0); Cardiolipin synthase (CRLS1, Q9UJA2); Glycerol-3-phosphate acyltransferase

Genes in the diagram:
GPAM

Metabolites:
CDP-DG(18:0/20:5(5Z,8Z,11Z,14Z,17Z)); Coenzyme A; Cytidine monophosphate; Cytidine triphosphate; Dihydroxyacetone phosphate; Glycerol 3-phosphate; Hydrogen Ion; LysoPA(18:1(9Z)/0:0); NAD; NADH; Oleoyl-CoA; PA(18:1(9Z)/18:4(6Z,9Z,12Z,15Z)); PG(16:0/16:0); Phosphate; Pyrophosphate; Stearidonoyl-CoA; Water

References:
PMID 16678169, PMID 21173190, PMID 22409430, PMID 16460752, PMID 24549054, PMID 7772607, PMID 14702039, PMID 17974005